AGORA2 Enterococcus faecium E1626: Valine, leucine, and isoleucine metabolism
Organism: Enterococcus faecium E1626
7 reactions and 3 genes.

reaction | equation | compartment | EC | gene rule | PMID
pyruvatethiamin diphosphate acetaldehydetransferase | H+ + Pyruvate + Thiamine diphosphate => CO2 + Hydroxy ethyl Thiamin diphosphate | cytosol | 2.2.1.6 | OIQ_RS09905 and OIQ_RS09900 | -
Isoleucine Transaminase | 2-Oxoglutarate + L-isoleucine <=> 3-methyl-2-oxopentanoate + L-glutamate | cytosol | 2.6.1.42 | 1138907.3.659_18.peg | -
2-oxoisovalerate dehydrogenase (acylating; 3-methyl-2-oxopentanoate) | 3-methyl-2-oxopentanoate + CoA + NAD+ => 2-methylbutanoyl-CoA(4-) + CO2 + NADH | cytosol | 1.2.1.25 | - | -
Leucine Transaminase | 2-Oxoglutarate + L-leucine <=> 4-methyl-2-oxopentanoate + L-glutamate | cytosol | 2.6.1.42, 2.6.1.6, 2.6.1.67 | 1138907.3.659_18.peg | -
2-oxoisovalerate dehydrogenase (acylating; 4-methyl-2-oxopentaoate) | 4-methyl-2-oxopentanoate + CoA + NAD+ <=> CO2 + Isovaleryl-CoA + NADH | cytosol | 1.2.1.25 | - | -
Valine Transaminase | 2-Oxoglutarate + L-valine <=> 3-methyl-2-oxobutanoate + L-glutamate | cytosol | 2.6.1.42, 2.6.1.6 | 1138907.3.659_18.peg | -
Lipoamide synthase | S-Acetyldihydrolipoamide + Thiamine diphosphate => Hydroxy ethyl Thiamin diphosphate + lipoamide | cytosol | 1.2.4.1 | OIQ_RS09905 and OIQ_RS09900 | -

Genes: OIQ_RS09905, OIQ_RS09900, 1138907.3.659_18.peg